SRR22360817_bin.7 (ParkinsonLab/Chicken_microbiome): glycolysis I (from glucose 6-phosphate)
Organism: an organism or community that the file does not name
27 reactions and 5 genes.

1. 2-phospho-D-glycerate hydro-lyase (phosphoenolpyruvate-forming), EC 4.2.1.11
   2-Phospho-D-glycerate <-> H2O + Phosphoenolpyruvate  (cytosol)
   Genes: k141_175439_372_1640

2. D-glucose-6-phosphate aldose-ketose-isomerase, EC 5.3.1.9
   D-glucose-6-phosphate <-> D-fructose-6-phosphate  (cytosol)
   Genes: k141_113507_80_1099

3. ATP:D-fructose-6-phosphate 1-phosphotransferase, EC 2.7.1.11
   ATP + D-fructose-6-phosphate -> H+ + ADP + D-fructose-1,6-bisphosphate  (cytosol)
   Genes: k141_183734_3340_2606

4. D-fructose-1,6-bisphosphate D-glyceraldehyde-3-phosphate-lyase (glycerone-phosphate-forming), EC 4.1.2.13, 4.1.2.7
   D-fructose-1,6-bisphosphate <-> Glyceraldehyde3-phosphate + Glycerone-phosphate  (cytosol)
   Genes: k141_137089_4_801

5. Sedoheptulose 1,7-bisphosphate D-glyceraldehyde-3-phosphate-lyase, EC 4.1.2.13, 4.1.2.7
   Sedoheptulose 1,7-bisphosphate <-> Glycerone-phosphate + D-Erythrose4-phosphate  (cytosol)
   Genes: k141_137089_4_801

6. D-Fructose 1-phosphate D-glyceraldehyde-3-phosphate-lyase, EC 4.1.2.13, 4.1.2.7
   D-fructose-1-phosphate <-> D-Glyceraldehyde + Glycerone-phosphate  (cytosol)
   Genes: k141_137089_4_801

7. beta-D-fructose-1,6-bisphosphate D-glyceraldehyde-3-phosphate-lyase (glycerone-phosphate-forming), EC 4.1.2.13, 4.1.2.7
   1,6-di-O-phosphonato-beta-D-fructofuranose <-> Glyceraldehyde3-phosphate + Glycerone-phosphate  (cytosol)
   Genes: k141_137089_4_801

8. CTP:D-fructose-6-phosphate 1-phosphotransferase, EC 2.7.1.11
   CTP + D-fructose-6-phosphate -> H+ + CDP + D-fructose-1,6-bisphosphate  (cytosol)
   Genes: k141_183734_3340_2606

9. UTP:D-fructose-6-phosphate 1-phosphotransferase, EC 2.7.1.11
   UTP + D-fructose-6-phosphate -> H+ + UDP + D-fructose-1,6-bisphosphate  (cytosol)
   Genes: k141_183734_3340_2606

10. ITP:D-fructose-6-phosphate 1-phosphotransferase, EC 2.7.1.11
   ITP + D-fructose-6-phosphate -> H+ + D-fructose-1,6-bisphosphate + IDP  (cytosol)
   Genes: k141_183734_3340_2606

11. beta-D-Glucose 6-phosphate ketol-isomerase, EC 5.3.1.9
   beta-D-Glucose 6-phosphate <-> D-fructose-6-phosphate  (cytosol)
   Genes: k141_113507_80_1099

12. 2-Phospho-D-glycerate 2,3-phosphomutase, EC 5.4.2.12
   2-Phospho-D-glycerate <-> 3-Phosphoglycerate  (cytosol)
   Genes: k141_94257_1588_209

13. ATP:Sedoheptulose 7-phosphate 1-phosphotransferase, EC 2.7.1.11
   ATP + Sedoheptulose7-phosphate -> H+ + ADP + Sedoheptulose 1,7-bisphosphate  (cytosol)
   Genes: k141_183734_3340_2606

14. CTP:Sedoheptulose 7-phosphate 1-phosphotransferase, EC 2.7.1.11
   CTP + Sedoheptulose7-phosphate -> H+ + CDP + Sedoheptulose 1,7-bisphosphate  (cytosol)
   Genes: k141_183734_3340_2606

15. UTP:Sedoheptulose 7-phosphate 1-phosphotransferase, EC 2.7.1.11
   UTP + Sedoheptulose7-phosphate -> H+ + UDP + Sedoheptulose 1,7-bisphosphate  (cytosol)
   Genes: k141_183734_3340_2606

16. ITP:Sedoheptulose 7-phosphate 1-phosphotransferase, EC 2.7.1.11
   ITP + Sedoheptulose7-phosphate -> H+ + IDP + Sedoheptulose 1,7-bisphosphate  (cytosol)
   Genes: k141_183734_3340_2606

17. alpha-D-Glucose 6-phosphate ketol-isomerase, EC 5.3.1.9
   D-glucose-6-phosphate <-> beta-D-Glucose 6-phosphate  (cytosol)
   Genes: k141_113507_80_1099

18. ATP:D-tagatose-6-phosphate 1-phosphotransferase, EC 2.7.1.11
   ATP + D-Tagatose 6-phosphate -> H+ + ADP + D-Tagatose 1,6-biphosphate  (cytosol)
   Genes: k141_183734_3340_2606

19. CTP:D-Tagatose 6-phosphate 1-phosphotransferase, EC 2.7.1.11
   CTP + D-Tagatose 6-phosphate -> H+ + CDP + D-Tagatose 1,6-biphosphate  (cytosol)
   Genes: k141_183734_3340_2606

20. UTP:D-Tagatose 6-phosphate 1-phosphotransferase, EC 2.7.1.11
   UTP + D-Tagatose 6-phosphate -> H+ + UDP + D-Tagatose 1,6-biphosphate  (cytosol)
   Genes: k141_183734_3340_2606

21. ITP:D-Tagatose 6-phosphate 1-phosphotransferase, EC 2.7.1.11
   ITP + D-Tagatose 6-phosphate -> H+ + IDP + D-Tagatose 1,6-biphosphate  (cytosol)
   Genes: k141_183734_3340_2606

22. 3-Phospho-D-erythronate hydro-lyase, EC 4.2.1.11
   3-Phospho-D-erythronate <-> H2O + Phosphoenol-4-deoxy-3-tetrulosonate  (cytosol)
   Genes: k141_175439_372_1640

23. alpha-D-Glucose 6-phosphate ketol-isomerase, EC 5.3.1.9
   6-O-phosphonato-alpha-D-glucopyranose <-> 6-O-phosphonato-beta-D-fructofuranose  (cytosol)
   Genes: k141_113507_80_1099

24. CTP:D-fructose-6-phosphate 1-phosphotransferase, EC 2.7.1.11
   CTP + 6-O-phosphonato-beta-D-fructofuranose -> H+ + CDP + 1,6-di-O-phosphonato-beta-D-fructofuranose  (cytosol)
   Genes: k141_183734_3340_2606

25. UTP:D-fructose-6-phosphate 1-phosphotransferase, EC 2.7.1.11
   UTP + 6-O-phosphonato-beta-D-fructofuranose -> H+ + UDP + 1,6-di-O-phosphonato-beta-D-fructofuranose  (cytosol)
   Genes: k141_183734_3340_2606

26. ITP:D-fructose-6-phosphate 1-phosphotransferase, EC 2.7.1.11
   ITP + 6-O-phosphonato-beta-D-fructofuranose -> H+ + IDP + 1,6-di-O-phosphonato-beta-D-fructofuranose  (cytosol)
   Genes: k141_183734_3340_2606

27. ATP:D-fructose-6-phosphate 1-phosphotransferase, EC 2.7.1.11
   ATP + 6-O-phosphonato-beta-D-fructofuranose -> H+ + ADP + 1,6-di-O-phosphonato-beta-D-fructofuranose  (cytosol)
   Genes: k141_183734_3340_2606